blankName (QuantitativeBiology/ai-hackathon-humangem): Exchange/demand reactions (part 2 of 2)
Organism: Homo sapiens
1658 reactions.

Boundary reactions, extracellular, leaves the system: Arginyl-Arginine; Arginyl-Arginyl-Lysine; Arginyl-Arginyl-Metheonine; Arginyl-Cystinyl-Glycine; Arginyl-Cystinyl-Serine; Arginyl-Glutamyl-Glutamate; Arginyl-Glutamyl-Proline; Arginyl-Glycyl-Glycine; Arginyl-Histidyl-Threonine; Arginyl-Leucyl-Phenylalanine; Arginyl-Lysyl-Aspartate; Arginyl-Phenylalanine-Arginine; Arginyl-Prolyl-Methionine; Arginyl-Prolyl-Threonine; Arginyl-Seryl-Serine; Arginyl-Tyrosyl-Valine; Arginyl-Valyl-Cysteine; Arginyl-Valyl-Tryptophan; Asparaginyl-Asparaginyl-Arginine; Asparaginyl-Cysteinyl-Cysteine; Asparaginyl-Methionyl-Proline; Asparaginyl-Phenylalanyl-Aspartate; Asparaginyl-Phenylalanyl-Cysteine; Asparaginyl-Tyrosyl-Glycine; Asparaginyl-Tyrosyl-Phenylalanine; Asparaginyl-Tyrosyl-Threonine; Asparaginyl-Alanyl-Arginine; Aspartyl-Asparaginyl-Glutamate; Aspartyl-Glutamate; Aspartyl-Glutamyl-Proline; Aspartyl-Glutamyl-Tryptophan; Aspartyl-Histidyl-Cysteine; Aspartyl-Histidyl-Proline; Aspartyl-Lysyl-Glutamate; Aspartyl-Lysyl-Histidine; Aspartyl-Methionyl-Aspartate; Aspartyl-Prolyl-Lysine; Aspartyl-Valyl-Asparagine; Cystyl-Asparaginyl-Methionine; Cystyl-Aspartyl-Phenylalanine; Cystyl-Cysteine; Cystyl-Glutaminyl-Methionine; Cystyl-Glutamyl-Histidine; Cystyl-Glutamyl-Tryptophan; Cystyl-Leucyl-Threonine; Cystyl-Seryl-Methionine; Cystyl-Tyrosyl-Asparagine; Glutaminyl-Asparaginyl-Glutamine; Glutaminyl-Histidyl-Histidine; Glutaminyl-Histidyl-Lysine; Glutaminyl-Lysyl-Lysine; Glutaminyl-Lysyl-Tryptophan; Glutaminyl-Prolyl-Glutamate; Glutaminyl-Tryptophanyl-Glutamate; Glutaminyl-Tyrosyl-Leucine; Glutaminyl-Arginyl-Leucine; Glutaminyl-Asparaginyl-Leucine; Glutamyl-Glutamate; Glutamyl-Isoleucyl-Lysine; Glutamyl-Leucine; Glutamyl-Methionine; Glutamyl-Methioninyl-Histidine; Glutamyl-Threonine; Glutamyl-Threonyl-Lysine; Glutamyl-Tryptophanyl-Alanine; Glycyl-Histidyl-Asparagine; Glycyl-Histidyl-Lysine; Glycyl-Lysyl-Cysteine; Glycyl-Lysyl-Phenylalanine; Glycyl-Tyrosyl-Lysine; Glycyl-Valyl-Histidine; Histidyl-Arginyl-Cysteine; Histidyl-Arginyl-Serine; Histidyl-Aspartate; Histidyl-Cystyl-Cysteine; Histidyl-Glutaminyl-Alanine; Histidyl-Glutamate; Histidyl-Glutamyl-Glutamine; Histidyl-Lysyl-Lysine; Histidyl-Histidyl-Lysine; Histidyl-Lysyl-Alanine; Histidyl-Lysyl-Glutamate; Histidyl-Lysyl-Isoleucine; Histidyl-Lysyl-Threonine; Histidyl-Lysyl-Valine; Histidyl-Methionine; Histidyl-Methionyl-Glutamine; Histidyl-Phenylalanyl-Arginine; Histidyl-Prolyl-Lysine; Histidyl-Tryptophanyl-Histidine; Isoleucyl-Arginyl-Isoleucine; Isoleucyl-Asparaginyl-Histidine; Isolecyl-Aspartate; Isolecyl-Glutaminyl-Glutamate; Isolecyl-Glycyl-Arginine; Isolecyl-Prolyl-Lysine; Isolecyl-Seryl-Arginine; Isolecyl-Tryptophanyl-Tyrosine; Leucyl-Alanyl-Arginine; Leucyl-Asparaginyl-Aspartate; Leucyl-Aspartyl-Lysine; Leucyl-Leucyl-Tryptophan; Leucyl-Proline; Leucyl-Prolyl-Arginine; Leucyl-Seryl-Tryptophan; Leucyl-Tryptophan; Leucyl-Tryptophanyl-Arginine; Leucyl-Tyrosyl-Tyrosine; Leucyl-Valine; Lysyl-Arginyl-Leucine; Lysyl-Cysteinyl-Histidine; Lysyl-Glutaminyl-Phenylalanine; Lysyl-Glutamyl-Glutamate; Lysyl-Lysyl-Lysine; Lysyl-Phenylalanyl-Isoleucine; Lysyl-Tryptophanyl-Arginine; Lysyl-Tyrosyl-Isoleucine; Lysyl-Valyl-Phenylalanine; Lysyl-Valyl-Tryptophan; Methionyl-Arginyl-Leucine; Methionyl-Asparaginyl-Tyrosine; Methionyl-Glutaminyl-Tyrosine; Methionyl-Glycyl-Arginine; Methionyl-Histidyl-Lysine; Methionyl-Methionyl-Isoleucine; Methionyl-Phenylalanyl-Arginine; Methionyl-Tryptophanyl-Phenylalanine; Phenylalanyl-Asparaginyl-Methionine; Phenylalanyl-Aspartate; Phenylalanyl-Glutaminyl-Phenylalanine; Phenylalanyl-Leucine; Phenylalanyl-Leucyl-Aspartate; Phenylalanyl-Leucyl-Histidine; Phenylalanyl-Lysyl-Alanine; Phenylalanyl-Lysyl-Proline; Phenylalanyl-Phenylalanine; Phenylalanyl-Phenylalaninyl-Asparagine; Phenylalanyl-Phenylalaninyl-Threonine; Phenylalanyl-Prolyl-Arginine; Phenylalanyl-Seryl-Tryptophan; Phenylalanyl-Threonyl-Lysine; Phenylalanyl-Tryptophanyl-Leucine; Phenylalanyl-Tyrosine; Phenylalanyl-Tyrosinyl-Glutamine; Phenylalanyl-Tyrosinyl-Lysine; Prolyl-Arginyl-Aspartate; Prolyl-Arginyl-Cysteine; Prolyl-Asparaginyl-Cysteine; Prolyl-Cysteine; Prolyl-Glutaminyl-Proline.
Boundary reactions, extracellular, leaves the system: Prolyl-Glutamatsyl-Lysine; Prolyl-Histidine; Prolyl-Histidyl-Tyrosine; Prolyl-Leucyl-Arginine; Prolyl-Lysyl-Proline; Prolyl-Phenylalanine; Prolyl-Prolyl-Arginine; Prolyl-Prolyl-Proline; Prolyl-Tryptophanyl-Lysine; Prolyl-Tryptophanyl-Threonine; Prolyl-Valyl-Glutamine; Seryl-Arginyl-Alanine; Seryl-Arginyl-Tryptophan; Seryl-Cysteinyl-Arginine; Seryl-Glycyl-Glutamate; Seryl-Lysyl-Histidine; Seryl-Phenylalanyl-Lysine; Seryl-Tryptophanyl-Histidine; Threonyl-Arginyl-Tyrosine; Threonyl-Asparaginyl-Tyrosine; Threonyl-Glutaminyl-Glutamate; Threonyl-Glutaminyl-Tyrosine; Threonyl-Histidinyl-Histidine; Threonyl-Isoleucyl-Arginine; Threonyl-Methionyl-Arginine; Threonyl-Phenylalanyl-Arginine; Threonyl-Seryl-Arginine; Threonyl-Threonyl-Arginine; Threonyl-Tyrosyl-Methionine; Tryptophanyl-Alanyl-Proline; Tryptophanyl-Arginyl-Alanine; Tryptophanyl-Aspartyl-Aspartate; Tryptophanyl-Glutaminyl-Glutamine; Tryptophanyl-Glutamyl-Glycine; Tryptophanyl-Glutamyl-Leucine; Tryptophanyl-Glutamyl-Proline; Tryptophanyl-Glutamyl-Tyrosine; Tryptophanyl-Glycyl-Leucine; Tryptophanyl-Glycyl-Phenylalanine; Tryptophanyl-Glycyl-Valine; Tryptophanyl-Histidyl-Methionine; Tryptophanyl-Isoleucyl-Lysine; Tryptophanyl-Isoleucyl-Tryptophan; Tryptophanyl-Leucyl-Valine; Tryptophanyl-Lysine; Tryptophanyl-Methionyl-Arginine; Tryptophanyl-Methionyl-Valine; Tryptophanyl-Phenylalanine; Tryptophanyl-Prolyl-Glycine; Tryptophanyl-Prolyl-Leucine; Tryptophanyl-Prolyl-Valine; Tryptophanyl-Seryl-Tyrosine; Tryptophanyl-Threonyl-Glutamate; Tryptophanyl-Threonyl-Isoleucine; Tryptophanyl-Threonyl-Tyrosine; Tryptophanyl-Tyrosyl-Glutamine; Tryptophanyl-Tyrosyl-Tyrosine; Tryptophanyl-Valyl-Aspartate; Tyrosyl-Alanine; Tyrosyl-Alaninyl-Phenylalanine; Tyrosyl-Arginyl-Glutamate; Tyrosyl-Arginyl-Serine; Tyrosyl-Aspartyl-Arginine; Tyrosyl-Cysteinyl-Glycine; Tyrosyl-Cysteinyl-Threonine; Tyrosyl-Glutamate; Tyrosyl-Leucyl-Arginine; Tyrosyl-Phenylalanyl-Tyrosine; Tyrosyl-Threonine; Tyrosyl-Tryptophanyl-Phenylalanine; Tyrosyl-Tyrosine; Tyrosyl-Valyl-Methionine; Valyl-Arginyl-Glycine; Valyl-Histidyl-Asparagine; Valyl-Leucyl-Phenylalanine; Valyl-Lysyl-Tyrosine; Valyl-Phenylalanyl-Arginine; Valyl-Prolyl-Tryptophan; Valyl-Seryl-Arginine; Valyl-Tryptophanyl-Phenylalanine; Valyl-Tryptophanyl-Valine; Valyl-Valine; Tryptophanyl-Glycyl-Aspartate; SM pool; L-Homocystine; core 4; F1alpha; D-Galactosamine; glcnac-alpha-1,4-core 1; Menaquinone-10; Menaquinone-11; Menaquinone-7; Menaquinone-9; de-Fuc form of PA6 (wo peptide linkage); lipoamide; N-acetylgalactosamine; N-acetylneuraminate; creatine-phosphate; cis-aconitate; azelaic acid; phosphatidate-LD-TAG pool; O-methylhippurate; glycogenin G4G4; 3alpha,7alpha-dihydroxy-5beta-cholestanate; 3alpha,7alpha,12alpha-trihydroxy-5beta-cholestanate; 5beta-cholestane-3alpha,7alpha,26-triol; 7alpha-hydroxycholest-4-en-3-one; 7alpha,12alpha-dihydroxycholest-4-en-3-one; 7-Ketolithocholate; 2-oxobutyrate; Glutarate; D-gluconic acid; fumarate; Glycylleucine; Glycyl-Phenylalanine; Glycylproline; malate; PPi; indoleacetate; NH4+; galactitol; D-glucarate; glucuronate; maltohexaose; putrescine; spermidine; xanthine; 4-hydroxybenzoate; 3,4-dihydroxyphenylacetate; Menaquinone-8; Indole; Methanethiol; phenylpyruvate; tyramine; 2-hydroxyphenylacetate; lanosterol; vanillylmandelate; glyoxalate; 2-methylbutyrylglycine; 3-methylcrotonoylglycine; isovalerylglycine; N-Acetyl-Tyrosine; Succinylacetone; Vanil-Lactate; N-Acetylvanilalanine; 2-Hydroxy-3-Methyl-Valerate; 2-Hydroxy-Isovalerate; 2-Methyl-3-Hydroxy-Butyrate; 2-Methyl-3-Hydroxy-Valerate; 3-Hydroxy-3-Methyl-Glutarate.
Boundary reactions, extracellular, leaves the system: 3-Methyl-Glutaconate; 3-Methyl-Glutarate; Propionyl-Glycine; Mevalonate-Lactone; Tiglyl Glycine; 3-Hydroxy-Glutarate; Glutaconate; 3-Hydroxyisovaleric Acid; 3-Hydroxy-Adipate; 3-Hydroxy-Sebacic Acid; 3-Hydoxy-Suberic Acid; 5-Hydroxyhexanoic Acid; 7-Hydroxy-Octanoate; Ethylmalonic Acid; Hexanoyl-Glycine; Methyl-Succinate; Suberyl-Glycine; 4-Hydroxy-Butyrate; 2-Hydroxy-Isocaproate; 2-Hydroxy-Glutarate; 7Z,10Z-Hexadecadienoic Acid; (Z,Z,Z)-7,10,13-Hexadecatrienoic Acid; Trans-Delta-2-Heptadecanoic Acid; Trans,Cis,Cis-2,11,14-Eicosatrienoic Acid; 5,8,11,14,17-Eicosapentenoic Acid; isobutyrylglycine; N-acetyl-L-cysteine; 4-coumarate; succinate semialdehyde; 15(R)-HEPE; ecgonine-methyl ester; 12-hydroxy-arachidonate; 18-hydroxy-arachidonate; squalene; 5-guanidino-2-oxopentanoate; 4-androstene-3,17-dione; dehydroepiandrosterone; 16alpha-hydroxydehydroepiandrosterone; 5alpha-androstane-3,17-dione; 5alpha-androstane-3alpha,17beta-diol; estrone; 2-hydroxyestrone; 2-hydroxyestradiol-17beta; 2-methoxyestrone; 2-methoxyestradiol-17beta; 21-hydroxyallopregnanolone; 11-deoxycortisol; 11-deoxycorticosterone; pregnenolone; allopregnanolone; 17alpha-hydroxyprogesterone; 17alpha-hydroxypregnenolone; 5alpha-pregnane-3,20-dione; cholesterol-ester-palm; pregnenolone sulfate; 17alpha-hydroxypregnenolone sulfate; 24-hydroxycholesterol; 26-hydroxycholesterol; 25-hydroxycholesterol; desmosterol; cholesterol-sulfate; 3-iodo-L-tyrosine; 3,5-diiodo-L-tyrosine; 13-cis-retinoate; 9-cis-retinoate; 2,5-dihydroxybenzoate; 3,4-dihydroxymandelate; formyl-N-acetyl-5-methoxykynurenamine; peroxynitrite; (18R)-HEPE; 5(S)-HEPE; 5,15-DiHETE; 15-deoxy-prostaglandin J2; 11-dehydro-thromboxane B2; 4-hydroxy-2-nonenal; homocysteine-thiolactone; gamma-glutamyl-cysteine; N8-acetylspermidine; 5-methoxytryptophol; melatonin; 6-hydroxymelatonin; tryptamine; picolinic acid; N-methylsalsolinol; salsolinol; uroporphyrin I; N-methylhistamine; porphobilinogen; 1,3-diaminopropane; methylamine; propane-1,2-diol; S-adenosylmethioninamine; L-xylulose; D-xylulose; malonic-dialdehyde; sphingosine; hexadecenoylcarnitine(9); imidazole-4-acetate; 5-hydroxytryptophol; 5,10-methylene-THF; protoporphyrin; aminoacetone; quinonoid dihydrobiopterin; sphinganine; selenomethionine; N1-acetylspermidine; calcitriol; (2S)-pristanic acid; 12,13-hydroxyoctadec-9(z)-enoate; 9,10-hydroxyoctadec-12(Z)-enoate; fructose-1,6-bisphosphate; cocaine; 5-amino-2-oxopentanoic acid; Very Low Density Lipoprotein; Intermediate Density Lipoprotein; Low Density Lipoprotein; High Density Lipoprotein; apoB100; apoC1; apoC2; apoC3; apoE; Dopamine 4-O-Sulphate; Dopamine-4-O-Glucuronide; Dopamine-3-O-Glucuronide; 4-S-Glutathionyl-5,6-Dihydroxyindoline; 5-S-Cysteinyldopamine; 5-S-glutathionyl-dopamine; 6,7-dihydroxy-1,2,3,4-tetrahydroisoquinoline; 1,2-dehydrosalsolinol; GD3; glucosylceramide pool; GM3; CMP-N-acetylneuraminate; GD2; GD1a; 3,4-Dihydroxyphenylethanol; PI pool; 12(S)-HHT; 5-S-glutathionyl-L-dopa; 5-S-Cysteinylglycine Dopa; 5-S-cysteinyldopa; Galactosyl Glucosyl Ceramide; GA1; GM1alpha; GM2alpha; Ganglioside Gm1; GM1b; GD1b; GT1b.
Boundary reactions, extracellular, leaves the system: NADH; 12-Dehydrocholic acid; 12-Oxodeoxycholic acid; 12oxo-3alpha,7alpha-Dihydroxy-5beta-cholan-24-oic acid; 3-Dehydrochenodeoxychollyc acid; 7oxo-3alpha-hydroxy-5beta-cholan-24-oic acid; 3-Dehydrocholic acid; 3oxo-7alpha,12alpha-Dihydroxy-5beta-cholan-24-oic acid; 3-dehydro-Deoxycholate; 3-dehydro-Lithocholate; 7-Dehydrochenodeoxycholic acid; 7oxo-3alpha-hydroxy-5beta-cholan-24-oic acid; 7-Dehydrocholic acid; 7-Oxodeoxycholic acid; 7oxo-3alpha,12alpha-Dihydroxy-5beta-cholan-24-oic acid; Cholic acid-24glucuronide, CA-24G; Cholic acid 3-sulfate; Chenodeoxycholic acid-24glucuronide, CDCA-24G; Chenodeoxycholic acid-3glucuronide, CDCA-3G; Coprostanol; Deoxycholic acid-24glucuronide, CDA-24G; Deoxycholic acid-3glucuronide, CDA-3G; Deoxycholic acid 3-sulfate; Glycocholic acid 3-sulfate; Glycochenodeoxycholic acid 3-sulfate; Glycodeoxycholic acid 3-sulfate; Glycoursodeoxycholic acid 3-sulfate; Hyocholic acid-24glucuronide, HCA-24G; Hyocholic acid-6glucuronide, HCA-6G; Hyodeoxycholic acid-24glucuronide, HDCA-24G; Hyodeoxycholic acid-6glucuronide, HDCA-6G; Hyocholic acid; gamma-Muricholate; Isochenodeoxycholic acid; 3beta,7alpha-Dihydroxy-5beta-cholanic acid; Isochenodeoxycholic acid; 3beta,7alpha,12alpha-Trihydroxy-5beta-cholanic acid; Lithocholic acid-24glucuronide, CDCA-24G; Lithocholic acid-3glucuronide, CDCA-3G; Lithocholic acid 3-sulfate; Taurocholic acid 3-sulfate; Taurochenodeoxycholic acid 3-sulfate; Taurodeoxycholic acid 3-sulfate; Taurohyocholic acid; N-(3alpha,6alpha,7alpha-Trihydroxy-5beta-cholan-24-oyl)taurine; Tauroursodeoxycholic acid 3-sulfate; Ursocholic acid; 3alpha,7beta,12alpha-Trihydroxy-5beta-cholan-24-oic acid; 3alpha,7beta,12alpha-Trihydroxy-5beta-cholanic acid; 7beta-Hydroxyisocholic acid; 7-Epicholic acid; Ursodeoxycholic acid 3-sulfate; 12-HT or M-VI, 12-hydroxy tacrolimus; 13,31-O-Didesmethyl-tacrolimus; 13-O-desmethyl tacrolimus, 13-DMT or M-I; 1,4-Dihydroxy-midazolam; 13,15-O-didesmethyl tacrolimus; 15,31-O-Didesmethyl-tacrolimus; 15-DMT or M-III, 15-O-desmethyl tacrolimus; 1-hydroxy S-ibuprofen; 1-hydroxy S-ibuprofen-glucuronide; 1'-OH-midazolam-glucuronide; 1'-OH-midazolam; 2-hydroxy-atorvastatin-acid / ortho-hydroxy-atorvastatin acid; 2-hydroxy-atorvastatin-acyl-glucuronide; 2-hydroxy-atorvastatin-lactone / ortho-hydroxy-atorvastatin lactone; 2-hydroxy-atorvastatin-lactone-glucuronide; 2-hydroxy-R-ibuprofen; 2-hydroxy-S-ibuprofen; 2-hydroxy S-ibuprofen-glucuronide; 31-DMT or M-II, 31-O-desmethyl tacrolimus; 3'-alpha,5'beta-dihydroxy-pravastatin / 3'-alpha5'beta6'beta-trihydroxy pravastatin; 3',5'-dihydrodiol-simvastatin-lactone form; 3-hydroxy R-ibuprofen; 3-hydroxy S-ibuprofen; 3-hydroxy S-ibuprofen-glucuronide; 3''-hydroxy-lovastatin acid form; 3'-S-hydroxy-pravastatin; 3'-S-hydroxy-pravastatin-tetranor; 3'-hydroxy-simvastatin-acid form; 3-alpha-iso-pravastatin; 3-hydroxy-acetaminophen; 4-beta-OH-gliclazide; 4-hydroxy-atorvastatin-acid / para-hydroxy-atorvastatin acid; 4-hydroxy-atorvastatin-lactone / para-hydroxy-atorvastatin lactone; 4-OH-midazolam-glucuronide; 4-OH-midazolam; 3-keto-5,6,-dihydroxy-pravastatin; 5,6-epoxy-3-alpha-iso-pravastatin; 5-hydroxy-fluvastatin; 5-hydroxy-fluvastatin-glucuronide; 6-alpha-OH-gliclazide; 6-beta-OH-gliclazide; 6-beta-OH-gliclazide-glucuronide; 6'-beta-carboxy-simvastatin-acid form; 6-epipravastatin; 6'-beta-hydroxy-lovastatin lactone form; 6'-beta-hydroxy-methyl-simvastatin-acid form; 6'-beta-hydroxy simvastatin acid; 6'-exomethylene-lovastatin-acid form; 6'-exomethylene-lovastatin lactone form; 6-hydroxy-fluvastatin; 6-hydroxy-fluvastatin-glucuronide; 7-alpha-OH-gliclazide; 7-beta-OH-gliclazide; 7-beta-OH-gliclazide-glucuronide; 7-hydroxy-3-alpha-iso-pravastatin; acetaminophen/paracetamol; Acetaminophen glucuronide; acetaminophen-glutathione-conjugate; allopurinol; AM19 (cyclosporine); AM1A4N (cyclosporine); AM1Ac (cyclosporine); AM1A (cyclosporine); AM1AL (cyclosporine); AM1c4N9 (cyclosporine); AM1c9 (cyclosporine); AM1c (cyclosporine); AM1c-glucuronide (cyclosporine); AM1 (cyclosporine); AM4N9 (cyclosporine); AM4N (cyclosporine); AM9 (cyclosporine); atorvastatin-acid; atorvastatin-lactone; R-carboxy ibuprofen; S-carboxy ibuprofen; S-carboxy ibuprofen glucuronide; carboxy-gliclazide; cerivastatin; cerivastatin-M1; cerivastatin-M23; cerivastatin-M24; cyclosporine; cyclosporine-sulphate; cysteine-conjugate-acetaminophen; deoxy-fluvastatin-dinor; N-desisopropyl-fluvastatin; dehydro-gliclazide; desacyl dehydro-pravastatin; 31-O-Desmethyl,19-Hydroxy,37, 39-Epoxy-tacrolimus; fluvastatin; des-isopropyl-dihydro-fluvastatin-tetranor; des-isopropyl-dihydro-fluvastatin-tetranor-glucuronide; glucuronide-conjugate of 3-methoxy-acetaminophen; Gliclazide; glucuronide-thiomethyl-acetaminophen conjugate; ibuprofen-R; ibuprofen-S; ibuprofen acyl glucuronide; 3'-hydroxy-iso-delta-4',5'-hydroxy acid form of lovastatin; Losartan-E3174/ losartan-M6; Losartan; Losartan-N1-glucuronide; Losartan-M1; Losartan-M2; Losartan-M4 (glucuronide derivative); Losartan-M5; Losartan-N2-glucuronide / Losartan-M7; lovastatin lactone form; Midazolam; Midazolam-glucuronide; acetaminophen-mercapturate-conjugate/N-acetyl-cysteine-acetaminophen; Methyl-hydroxy-gliclazide.
Boundary reactions, extracellular, leaves the system: N-desmethyl-rosuvastatin; acid metabolite of nifedipine; lactone form of nifedipine; Nitropyridine metabolite of nifedipine; hydroxy metabolite of nifedipine; oxypurinol; oxypurinol-1-riboside; oxypurinol-7-riboside; des-isoproylpropionic-acid-fluvastatin; pitavastatin; pitavastatin-lactone; pitavastatin-M3; pravastatin; pravastatin glucuronide; rosuvastatin; rosuvastatin-5S-lactone; sulphate-conjugate-3-methoxy-acetaminophen; simvastatin lactone form; simvastatin dihydroxy acid form; sulphate-conjugate of thiomethyl-acetaminophen; sulphate-conjugate-acetaminophen; Tacrolimus; taurine conjugate of S-ibuprofen; threo-isomer of fluvastain; trans-lactone-fluvastatin; Torasemide; Torasemide-M1; Torasemide-M3; Torasemide-M5; triol metabolite of pravastatin; thiomethyl-sulphoxide-acetaminophen-glucuronide; thiomethyl-sulphoxide-acetaminophen-sulphate; 1-alpha,25-dihydroxyvitamin D2; 2-arachidonoylglycerol; TAG-chylomicron pool; 1,2-diacylglycerol-chylomicron pool; fatty acid-chylomicron pool; 1-acylglycerol-chylomicron pool; 1,2-diacylglycerol-VLDL pool; fatty acid-VLDL pool; 1-acylglycerol-VLDL pool; fatty acid-uptake pool; (10Z)-heptadecenoic acid; (11Z,14Z)-eicosadienoic acid; (11Z,14Z,17Z)-eicosatrienoic acid; (13Z)-eicosenoic acid; (13Z)-octadecenoic acid; (13Z,16Z)-docosadienoic acid; (7Z)-octadecenoic acid; (7Z)-tetradecenoic acid; 10,13,16,19-docosatetraenoic acid; 10,13,16-docosatriynoic acid; 12,15,18,21-tetracosatetraenoic acid; 13,16,19-docosatrienoic acid; 7-palmitoleic acid; 8,11-eicosadienoic acid; 9-eicosenoic acid; 9-heptadecylenic acid; cis-cetoleic acid; heneicosanoic acid; mead acid; nonadecylic acid; physeteric acid; tricosanoic acid; tridecylic acid; ximenic acid; bile-PC pool; retinyl palmitate; Li+; guanidine; metformin; quinidine; cimetidine; biomass; chenodiol; LacCer pool; Chylomicron Lipoprotein; steroids; xenobiotics; arachidonate derivatives; 1,2-diacylglycerol-LD-PC pool; N-formyl-L-glutamate; alpha-muricholic acid; beta-muricholic acid; dehydrocholic acid; tauro-alpha-muricholic acid; omega-muricholic acid; taurohyocholic acid; glycohyocholic acid; glycohyodeoxycholic acid; glycodehydrocholic acid; hyocholic acid; tauro-omega-muricholic acid; tauro-beta-muricholic acid; murideoxycholic acid; taurodehydrocholic acid; tauro-hyodeoxycholic acid; (2R)-pristanic acid.
Boundary reactions, extracellular, both ways: glucose; linoleate; linolenate; histidine; isoleucine; leucine; lysine; methionine; phenylalanine; threonine; tryptophan; valine; H2O; O2; alanine; asparagine; glutamine; tyrosine; arginine; glycine; proline; serine; aspartate; glutamate; Pi; sulfate; Fe2+; Na+; HCO3-; zinc; K+; Ca2+; choline; ethanolamine; Fe3+; biotin; pyruvate; riboflavin; pyridoxine; pantothenate; folate; chloride; alpha-tocopherol; gamma-tocopherol; thiamin; lipoic acid; aquacob(III)alamin; cholesterol; L-carnitine; GSH; inositol; cystine; nicotinamide; retinoate; palmitate; stearate; oleate; trans-4-hydroxy-L-proline; Mg2+; Cu2+.